One subsystem of Homo sapiens (draeger-lab/SBTabEditor), a genome-scale metabolic model of Homo sapiens: 2641 reactions and 289 genes (part 3 of 16).

291. 7-Dehydrochenodeoxycholic acid ABC bile acid transporter
   7-Dehydrochenodeoxycholic acid; 7oxo-3alpha-hydroxy-5beta-cholan-24-oic acid [cytosol] + ATP [cytosol] + H2O [cytosol] -> 7-Dehydrochenodeoxycholic acid; 7oxo-3alpha-hydroxy-5beta-cholan-24-oic acid [extracellular space] + ADP [cytosol] + H+ [cytosol] + Phosphate [cytosol]
   Genes: ABCC2 or ABCC3 or ABCC3 or ABCB11 or ABCC3 or ABCC4

292. 7-Dehydrochenodeoxycholic acid transport via sodium cotransport
   7-Dehydrochenodeoxycholic acid; 7oxo-3alpha-hydroxy-5beta-cholan-24-oic acid [extracellular space] + 2 Sodium [extracellular space] -> 7-Dehydrochenodeoxycholic acid; 7oxo-3alpha-hydroxy-5beta-cholan-24-oic acid [cytosol] + 2 Sodium [cytosol]
   Genes: SLC10A1 or SLC10A2

293. 7-Dehydrocholic acid transport via bicarbonate countertransport
   7-Dehydrocholic acid; 7-Oxodeoxycholic acid; 7oxo-3alpha,12alpha-Dihydroxy-5beta-cholan-24-oic acid [extracellular space] + Bicarbonate [cytosol] <-> 7-Dehydrocholic acid; 7-Oxodeoxycholic acid; 7oxo-3alpha,12alpha-Dihydroxy-5beta-cholan-24-oic acid [cytosol] + Bicarbonate [extracellular space]
   Genes: SLC51B or SLCO1B3 or SLCO1B1 or SLC51A

294. 7-Dehydrocholic acid ABC bile acid transporter
   7-Dehydrocholic acid; 7-Oxodeoxycholic acid; 7oxo-3alpha,12alpha-Dihydroxy-5beta-cholan-24-oic acid [cytosol] + ATP [cytosol] + H2O [cytosol] -> 7-Dehydrocholic acid; 7-Oxodeoxycholic acid; 7oxo-3alpha,12alpha-Dihydroxy-5beta-cholan-24-oic acid [extracellular space] + ADP [cytosol] + H+ [cytosol] + Phosphate [cytosol]
   Genes: ABCC2 or ABCC3 or ABCC3 or ABCB11 or ABCC3 or ABCC4

295. 7-Dehydrocholic acid transport via sodium cotransport
   7-Dehydrocholic acid; 7-Oxodeoxycholic acid; 7oxo-3alpha,12alpha-Dihydroxy-5beta-cholan-24-oic acid [extracellular space] + 2 Sodium [extracellular space] -> 7-Dehydrocholic acid; 7-Oxodeoxycholic acid; 7oxo-3alpha,12alpha-Dihydroxy-5beta-cholan-24-oic acid [cytosol] + 2 Sodium [cytosol]
   Genes: SLC10A1 or SLC10A2

296. Cholic acid 3-sulfate transport via bicarbonate countertransport
   Cholic acid 3-sulfate [extracellular space] + Bicarbonate [cytosol] <-> Cholic acid 3-sulfate [cytosol] + Bicarbonate [extracellular space]
   Genes: SLCO1B3 or SLCO1B1

297. Cholic acid 3-sulfate ABC bile acid transporter
   ATP [cytosol] + Cholic acid 3-sulfate [cytosol] + H2O [cytosol] -> ADP [cytosol] + Cholic acid 3-sulfate [extracellular space] + H+ [cytosol] + Phosphate [cytosol]
   Genes: ABCC2 or ABCC3 or ABCC3 or ABCC3 or ABCC4 or ABCG2

298. Coprostanol transport via bicarbonate countertransport
   Coprostanol [extracellular space] + Bicarbonate [cytosol] <-> Coprostanol [cytosol] + Bicarbonate [extracellular space]
   Genes: SLC51B or SLCO1B3 or SLCO1B1 or SLC51A

299. Coprostanol ABC bile acid transporter
   ATP [cytosol] + Coprostanol [cytosol] + H2O [cytosol] -> ADP [cytosol] + Coprostanol [extracellular space] + H+ [cytosol] + Phosphate [cytosol]
   Genes: ABCC2 or ABCC3 or ABCC3 or ABCB11 or ABCC3 or ABCC4

300. Coprostanol transport via sodium cotransport
   Coprostanol [extracellular space] + 2 Sodium [extracellular space] -> Coprostanol [cytosol] + 2 Sodium [cytosol]
   Genes: SLC10A1 or SLC10A2

301. Deoxycholic acid 3-sulfate transport via bicarbonate countertransport
   Deoxycholic acid 3-sulfate [extracellular space] + Bicarbonate [cytosol] <-> Deoxycholic acid 3-sulfate [cytosol] + Bicarbonate [extracellular space]
   Genes: SLCO1B3 or SLCO1B1

302. Deoxycholic acid 3-sulfate ABC bile acid transporter
   ATP [cytosol] + Deoxycholic acid 3-sulfate [cytosol] + H2O [cytosol] -> ADP [cytosol] + Deoxycholic acid 3-sulfate [extracellular space] + H+ [cytosol] + Phosphate [cytosol]
   Genes: ABCC2 or ABCC3 or ABCC3 or ABCC3 or ABCC4 or ABCG2

303. Glycocholic acid 3-sulfate transport via bicarbonate countertransport
   Glycocholic acid 3-sulfate [extracellular space] + Bicarbonate [cytosol] <-> Glycocholic acid 3-sulfate [cytosol] + Bicarbonate [extracellular space]
   Genes: SLCO1B3 or SLCO1B1

304. Glycocholic acid 3-sulfate ABC bile acid transporter
   ATP [cytosol] + Glycocholic acid 3-sulfate [cytosol] + H2O [cytosol] -> ADP [cytosol] + Glycocholic acid 3-sulfate [extracellular space] + H+ [cytosol] + Phosphate [cytosol]
   Genes: ABCC2 or ABCC3 or ABCC3 or ABCC3 or ABCC4 or ABCG2

305. Glycochenodeoxycholic acid 3-sulfate via bicarbonate countertransport
   Glycochenodeoxycholic acid 3-sulfate [extracellular space] + Bicarbonate [cytosol] <-> Glycochenodeoxycholic acid 3-sulfate [cytosol] + Bicarbonate [extracellular space]
   Genes: SLCO1B3 or SLCO1B1

306. Glycochenodeoxycholic acid 3-sulfate ABC bile acid transporter
   ATP [cytosol] + Glycochenodeoxycholic acid 3-sulfate [cytosol] + H2O [cytosol] -> ADP [cytosol] + Glycochenodeoxycholic acid 3-sulfate [extracellular space] + H+ [cytosol] + Phosphate [cytosol]
   Genes: ABCC2 or ABCC3 or ABCC3 or ABCC3 or ABCC4 or ABCG2

307. Glycodeoxycholic acid 3-sulfate via bicarbonate countertransport
   Glycodeoxycholic acid 3-sulfate [extracellular space] + Bicarbonate [cytosol] <-> Glycodeoxycholic acid 3-sulfate [cytosol] + Bicarbonate [extracellular space]
   Genes: SLCO1B3 or SLCO1B1

308. Glycodeoxycholic acid 3-sulfate ABC bile acid transporter
   ATP [cytosol] + Glycodeoxycholic acid 3-sulfate [cytosol] + H2O [cytosol] -> ADP [cytosol] + Glycodeoxycholic acid 3-sulfate [extracellular space] + H+ [cytosol] + Phosphate [cytosol]
   Genes: ABCC2 or ABCC3 or ABCC3 or ABCC3 or ABCC4 or ABCG2

309. Glycoursodeoxycholic acid 3-sulfate via bicarbonate countertransport
   Glycoursodeoxycholic acid 3-sulfate [extracellular space] + Bicarbonate [cytosol] <-> Glycoursodeoxycholic acid 3-sulfate [cytosol] + Bicarbonate [extracellular space]
   Genes: SLCO1B3 or SLCO1B1

310. Glycoursodeoxycholic acid 3-sulfate ABC bile acid transporter
   ATP [cytosol] + Glycoursodeoxycholic acid 3-sulfate [cytosol] + H2O [cytosol] -> ADP [cytosol] + Glycoursodeoxycholic acid 3-sulfate [extracellular space] + H+ [cytosol] + Phosphate [cytosol]
   Genes: ABCC2 or ABCC3 or ABCC3 or ABCC3 or ABCC4 or ABCG2

311. Hyocholic acid transport via bicarbonate countertransport
   Bicarbonate [cytosol] + Hyocholic acid; gamma-Muricholate [extracellular space] <-> Bicarbonate [extracellular space] + Hyocholic acid; gamma-Muricholate [cytosol]
   Genes: SLC51B or SLCO1B3 or SLCO1B1 or SLC51A

312. Isochenodeoxycholic acid transport via bicarbonate countertransport
   Bicarbonate [cytosol] + Isochenodeoxycholic acid; 3beta,7alpha-Dihydroxy-5beta-cholanic acid [extracellular space] <-> Bicarbonate [extracellular space] + Isochenodeoxycholic acid; 3beta,7alpha-Dihydroxy-5beta-cholanic acid [cytosol]
   Genes: SLC51B or SLCO1B3 or SLCO1B1 or SLC51A

313. Isocholic acid transport via bicarbonate countertransport
   Bicarbonate [cytosol] + Isochenodeoxycholic acid; 3beta,7alpha,12alpha-Trihydroxy-5beta-cholanic acid [extracellular space] <-> Bicarbonate [extracellular space] + Isochenodeoxycholic acid; 3beta,7alpha,12alpha-Trihydroxy-5beta-cholanic acid [cytosol]
   Genes: SLC51B or SLCO1B3 or SLCO1B1 or SLC51A

314. Lithocholic acid 3-sulfate transport via bicarbonate countertransport
   Bicarbonate [cytosol] + Lithocholic acid 3-sulfate [extracellular space] <-> Bicarbonate [extracellular space] + Lithocholic acid 3-sulfate [cytosol]
   Genes: SLCO1B3 or SLCO1B1

315. Taurocholic acid 3-sulfate transport via bicarbonate countertransport
   Bicarbonate [cytosol] + Taurocholic acid 3-sulfate [extracellular space] <-> Bicarbonate [extracellular space] + Taurocholic acid 3-sulfate [cytosol]
   Genes: SLCO1B3 or SLCO1B1

316. Taurochenodeoxycholic acid 3-sulfate transport via bicarbonate countertransport
   Bicarbonate [cytosol] + Taurochenodeoxycholic acid 3-sulfate [extracellular space] <-> Bicarbonate [extracellular space] + Taurochenodeoxycholic acid 3-sulfate [cytosol]
   Genes: SLCO1B3 or SLCO1B1

317. Taurodeoxycholic acid 3-sulfate transport via bicarbonate countertransport
   Bicarbonate [cytosol] + Taurodeoxycholic acid 3-sulfate [extracellular space] <-> Bicarbonate [extracellular space] + Taurodeoxycholic acid 3-sulfate [cytosol]
   Genes: SLCO1B3 or SLCO1B1

318. Taurohyocholic acid transport via bicarbonate countertransport
   Bicarbonate [cytosol] + Taurohyocholic acid; N-(3alpha,6alpha,7alpha-Trihydroxy-5beta-cholan-24-oyl)taurine [extracellular space] <-> Bicarbonate [extracellular space] + Taurohyocholic acid; N-(3alpha,6alpha,7alpha-Trihydroxy-5beta-cholan-24-oyl)taurine [cytosol]
   Genes: SLC51B or SLCO1B3 or SLCO1B1 or SLC51A

319. Tauroursodeoxycholic acid 3-sulfate transport via bicarbonate countertransport
   Bicarbonate [cytosol] + Tauroursodeoxycholic acid 3-sulfate [extracellular space] <-> Bicarbonate [extracellular space] + Tauroursodeoxycholic acid 3-sulfate [cytosol]
   Genes: SLCO1B3 or SLCO1B1

320. Ursocholic acid transport via bicarbonate countertransport
   Bicarbonate [cytosol] + Ursocholic acid; 3alpha,7beta,12alpha-Trihydroxy-5beta-cholan-24-oic acid; 3alpha,7beta,12alpha-Trihydroxy-5beta-cholanic acid; 7beta-Hydroxyisocholic acid; 7-Epicholic acid [extracellular space] <-> Bicarbonate [extracellular space] + Ursocholic acid; 3alpha,7beta,12alpha-Trihydroxy-5beta-cholan-24-oic acid; 3alpha,7beta,12alpha-Trihydroxy-5beta-cholanic acid; 7beta-Hydroxyisocholic acid; 7-Epicholic acid [cytosol]
   Genes: SLC51B or SLCO1B3 or SLCO1B1 or SLC51A

321. Ursodeoxycholic acid 3-sulfate transport via bicarbonate countertransport
   Bicarbonate [cytosol] + Ursodeoxycholic acid 3-sulfate [extracellular space] <-> Bicarbonate [extracellular space] + Ursodeoxycholic acid 3-sulfate [cytosol]
   Genes: SLCO1B3 or SLCO1B1

322. Ursodeoxycholic acid 3-sulfate ABC bile acid transporter
   ATP [cytosol] + H2O [cytosol] + Ursodeoxycholic acid 3-sulfate [cytosol] -> ADP [cytosol] + H+ [cytosol] + Phosphate [cytosol] + Ursodeoxycholic acid 3-sulfate [extracellular space]
   Genes: ABCC2 or ABCC3 or ABCC3 or ABCC3 or ABCC4 or ABCG2

323. Ursocholic acid ABC bile acid transporter
   ATP [cytosol] + H2O [cytosol] + Ursocholic acid; 3alpha,7beta,12alpha-Trihydroxy-5beta-cholan-24-oic acid; 3alpha,7beta,12alpha-Trihydroxy-5beta-cholanic acid; 7beta-Hydroxyisocholic acid; 7-Epicholic acid [cytosol] -> ADP [cytosol] + H+ [cytosol] + Phosphate [cytosol] + Ursocholic acid; 3alpha,7beta,12alpha-Trihydroxy-5beta-cholan-24-oic acid; 3alpha,7beta,12alpha-Trihydroxy-5beta-cholanic acid; 7beta-Hydroxyisocholic acid; 7-Epicholic acid [extracellular space]
   Genes: ABCC2 or ABCC3 or ABCC3 or ABCB11 or ABCC3 or ABCC4

324. Ursocholic acid transport via sodium cotransport
   2 Sodium [extracellular space] + Ursocholic acid; 3alpha,7beta,12alpha-Trihydroxy-5beta-cholan-24-oic acid; 3alpha,7beta,12alpha-Trihydroxy-5beta-cholanic acid; 7beta-Hydroxyisocholic acid; 7-Epicholic acid [extracellular space] -> 2 Sodium [cytosol] + Ursocholic acid; 3alpha,7beta,12alpha-Trihydroxy-5beta-cholan-24-oic acid; 3alpha,7beta,12alpha-Trihydroxy-5beta-cholanic acid; 7beta-Hydroxyisocholic acid; 7-Epicholic acid [cytosol]
   Genes: SLC10A1 or SLC10A2

325. Tauroursodeoxycholic acid 3-sulfate ABC bile acid transporter
   ATP [cytosol] + H2O [cytosol] + Tauroursodeoxycholic acid 3-sulfate [cytosol] -> ADP [cytosol] + H+ [cytosol] + Phosphate [cytosol] + Tauroursodeoxycholic acid 3-sulfate [extracellular space]
   Genes: ABCC2 or ABCC3 or ABCC3 or ABCC3 or ABCC4 or ABCG2

326. Taurohyocholic acid ABC bile acid transporter
   ATP [cytosol] + H2O [cytosol] + Taurohyocholic acid; N-(3alpha,6alpha,7alpha-Trihydroxy-5beta-cholan-24-oyl)taurine [cytosol] -> ADP [cytosol] + H+ [cytosol] + Phosphate [cytosol] + Taurohyocholic acid; N-(3alpha,6alpha,7alpha-Trihydroxy-5beta-cholan-24-oyl)taurine [extracellular space]
   Genes: ABCC3 or ABCB11 or ABCC3 or ABCC3 or ABCC2

327. Taurohyocholic acid transport via sodium cotransport
   2 Sodium [extracellular space] + Taurohyocholic acid; N-(3alpha,6alpha,7alpha-Trihydroxy-5beta-cholan-24-oyl)taurine [extracellular space] -> 2 Sodium [cytosol] + Taurohyocholic acid; N-(3alpha,6alpha,7alpha-Trihydroxy-5beta-cholan-24-oyl)taurine [cytosol]
   Genes: SLC10A1 or SLC10A2

328. Taurodeoxycholic acid 3-sulfate ABC bile acid transporter
   ATP [cytosol] + H2O [cytosol] + Taurodeoxycholic acid 3-sulfate [cytosol] -> ADP [cytosol] + H+ [cytosol] + Phosphate [cytosol] + Taurodeoxycholic acid 3-sulfate [extracellular space]
   Genes: ABCC2 or ABCC3 or ABCC3 or ABCC3 or ABCC4 or ABCG2

329. Taurochenodeoxycholic acid 3-sulfate ABC bile acid transporter
   ATP [cytosol] + H2O [cytosol] + Taurochenodeoxycholic acid 3-sulfate [cytosol] -> ADP [cytosol] + H+ [cytosol] + Phosphate [cytosol] + Taurochenodeoxycholic acid 3-sulfate [extracellular space]
   Genes: ABCC2 or ABCC3 or ABCC3 or ABCC3 or ABCC4 or ABCG2

330. Taurocholic acid 3-sulfate ABC bile acid transporter
   ATP [cytosol] + H2O [cytosol] + Taurocholic acid 3-sulfate [cytosol] -> ADP [cytosol] + H+ [cytosol] + Phosphate [cytosol] + Taurocholic acid 3-sulfate [extracellular space]
   Genes: ABCC2 or ABCC3 or ABCC3 or ABCC3 or ABCC4 or ABCG2

331. Lithocholic acid 3-sulfate ABC bile acid transporter
   ATP [cytosol] + H2O [cytosol] + Lithocholic acid 3-sulfate [cytosol] -> ADP [cytosol] + H+ [cytosol] + Lithocholic acid 3-sulfate [extracellular space] + Phosphate [cytosol]
   Genes: ABCC2 or ABCC3 or ABCC3 or ABCC3 or ABCC4 or ABCG2

332. Isocholic acid ABC bile acid transporter
   ATP [cytosol] + H2O [cytosol] + Isochenodeoxycholic acid; 3beta,7alpha,12alpha-Trihydroxy-5beta-cholanic acid [cytosol] -> ADP [cytosol] + H+ [cytosol] + Isochenodeoxycholic acid; 3beta,7alpha,12alpha-Trihydroxy-5beta-cholanic acid [extracellular space] + Phosphate [cytosol]
   Genes: ABCC2 or ABCC3 or ABCC3 or ABCB11 or ABCC3 or ABCC4

333. Isocholic acid transport via sodium cotransport
   Isochenodeoxycholic acid; 3beta,7alpha,12alpha-Trihydroxy-5beta-cholanic acid [extracellular space] + 2 Sodium [extracellular space] -> Isochenodeoxycholic acid; 3beta,7alpha,12alpha-Trihydroxy-5beta-cholanic acid [cytosol] + 2 Sodium [cytosol]
   Genes: SLC10A1 or SLC10A2

334. Isochenodeoxycholic acid ABC bile acid transporter
   ATP [cytosol] + H2O [cytosol] + Isochenodeoxycholic acid; 3beta,7alpha-Dihydroxy-5beta-cholanic acid [cytosol] -> ADP [cytosol] + H+ [cytosol] + Isochenodeoxycholic acid; 3beta,7alpha-Dihydroxy-5beta-cholanic acid [extracellular space] + Phosphate [cytosol]
   Genes: ABCC2 or ABCC3 or ABCC3 or ABCB11 or ABCC3 or ABCC4

335. Isochenodeoxycholic acid transport via sodium cotransport
   Isochenodeoxycholic acid; 3beta,7alpha-Dihydroxy-5beta-cholanic acid [extracellular space] + 2 Sodium [extracellular space] -> Isochenodeoxycholic acid; 3beta,7alpha-Dihydroxy-5beta-cholanic acid [cytosol] + 2 Sodium [cytosol]
   Genes: SLC10A1 or SLC10A2

336. Hyocholic acid ABC bile acid transporter
   ATP [cytosol] + H2O [cytosol] + Hyocholic acid; gamma-Muricholate [cytosol] -> ADP [cytosol] + H+ [cytosol] + Hyocholic acid; gamma-Muricholate [extracellular space] + Phosphate [cytosol]
   Genes: ABCC3 or ABCB11 or ABCC3 or ABCC3 or ABCC2

337. Hyocholic acid transport via sodium cotransport
   Hyocholic acid; gamma-Muricholate [extracellular space] + 2 Sodium [extracellular space] -> Hyocholic acid; gamma-Muricholate [cytosol] + 2 Sodium [cytosol]
   Genes: SLC10A1 or SLC10A2

338. Bile salt transport (hyocholic acid)
   Hyocholic acid; gamma-Muricholate [cytosol] <-> Hyocholic acid; gamma-Muricholate [endoplasmic reticulum]

339. Resistance-Nodulation-Cell Division (RND) TCDB:2.A.60.1.14
   Taurolithocholate [extracellular space] + Glutathionyl-leuc4 [cytosol] + Bicarbonate [cytosol] -> Taurolithocholate [cytosol] + Glutathionyl-leuc4 [extracellular space] + Bicarbonate [extracellular space]
   Genes: SLCO1A2
   MetaNetX MNXR106066

340. Resistance-Nodulation-Cell Division (RND) TCDB:2.A.60.1.14
   Taurolithocholate [extracellular space] + S-glutathionyl-2-4-dinitrobenzene [cytosol] + Bicarbonate [cytosol] -> Taurolithocholate [cytosol] + S-glutathionyl-2-4-dinitrobenzene [extracellular space] + Bicarbonate [extracellular space]
   Genes: SLCO1A2
   MetaNetX MNXR106067

341. Resistance-Nodulation-Cell Division (RND) TCDB:2.A.60.1.14
   Taurolithocholate [extracellular space] + S-glutathionyl-ethacrynic-acid [cytosol] + Bicarbonate [cytosol] -> Taurolithocholate [cytosol] + S-glutathionyl-ethacrynic-acid [extracellular space] + Bicarbonate [extracellular space]
   Genes: SLCO1A2
   MetaNetX MNXR106068

342. Resistance-Nodulation-Cell Division (RND) TCDB:2.A.60.1.14
   Glycolithocholate [extracellular space] + Glutathionyl-leuc4 [cytosol] + Bicarbonate [cytosol] -> Glycolithocholate [cytosol] + Glutathionyl-leuc4 [extracellular space] + Bicarbonate [extracellular space]
   Genes: SLCO1A2
   MetaNetX MNXR106069

343. Resistance-Nodulation-Cell Division (RND) TCDB:2.A.60.1.14
   Glycolithocholate [extracellular space] + S-glutathionyl-2-4-dinitrobenzene [cytosol] + Bicarbonate [cytosol] -> Glycolithocholate [cytosol] + S-glutathionyl-2-4-dinitrobenzene [extracellular space] + Bicarbonate [extracellular space]
   Genes: SLCO1A2
   MetaNetX MNXR106070

344. Resistance-Nodulation-Cell Division (RND) TCDB:2.A.60.1.14
   Glycolithocholate [extracellular space] + S-glutathionyl-ethacrynic-acid [cytosol] + Bicarbonate [cytosol] -> Glycolithocholate [cytosol] + S-glutathionyl-ethacrynic-acid [extracellular space] + Bicarbonate [extracellular space]
   Genes: SLCO1A2
   MetaNetX MNXR106071

345. Resistance-Nodulation-Cell Division (RND) TCDB:2.A.60.1.14
   Ursodeoxycholate [extracellular space] + S-glutathionyl-2-4-dinitrobenzene [cytosol] + Bicarbonate [cytosol] -> Ursodeoxycholate [cytosol] + S-glutathionyl-2-4-dinitrobenzene [extracellular space] + Bicarbonate [extracellular space]
   Genes: SLCO1A2
   MetaNetX MNXR106073

346. Resistance-Nodulation-Cell Division (RND) TCDB:2.A.60.1.14
   Ursodeoxycholate [extracellular space] + S-glutathionyl-ethacrynic-acid [cytosol] + Bicarbonate [cytosol] -> Ursodeoxycholate [cytosol] + S-glutathionyl-ethacrynic-acid [extracellular space] + Bicarbonate [extracellular space]
   Genes: SLCO1A2
   MetaNetX MNXR106074

347. Resistance-Nodulation-Cell Division (RND) TCDB:2.A.60.1.14
   Tauroursodeoxycholate [extracellular space] + Glutathionyl-leuc4 [cytosol] + Bicarbonate [cytosol] -> Tauroursodeoxycholate [cytosol] + Glutathionyl-leuc4 [extracellular space] + Bicarbonate [extracellular space]
   Genes: SLCO1A2
   MetaNetX MNXR106075

348. Resistance-Nodulation-Cell Division (RND) TCDB:2.A.60.1.14
   Tauroursodeoxycholate [extracellular space] + S-glutathionyl-2-4-dinitrobenzene [cytosol] + Bicarbonate [cytosol] -> Tauroursodeoxycholate [cytosol] + S-glutathionyl-2-4-dinitrobenzene [extracellular space] + Bicarbonate [extracellular space]
   Genes: SLCO1A2
   MetaNetX MNXR106076

349. Resistance-Nodulation-Cell Division (RND) TCDB:2.A.60.1.14
   Tauroursodeoxycholate [extracellular space] + S-glutathionyl-ethacrynic-acid [cytosol] + Bicarbonate [cytosol] -> Tauroursodeoxycholate [cytosol] + S-glutathionyl-ethacrynic-acid [extracellular space] + Bicarbonate [extracellular space]
   Genes: SLCO1A2
   MetaNetX MNXR106077

350. Resistance-Nodulation-Cell Division (RND) TCDB:2.A.60.1.14
   Glycoursodeoxycholate [extracellular space] + Glutathionyl-leuc4 [cytosol] + Bicarbonate [cytosol] -> Glycoursodeoxycholate [cytosol] + Glutathionyl-leuc4 [extracellular space] + Bicarbonate [extracellular space]
   Genes: SLCO1A2
   MetaNetX MNXR106078

351. Resistance-Nodulation-Cell Division (RND) TCDB:2.A.60.1.14
   Glycoursodeoxycholate [extracellular space] + S-glutathionyl-2-4-dinitrobenzene [cytosol] + Bicarbonate [cytosol] -> Glycoursodeoxycholate [cytosol] + S-glutathionyl-2-4-dinitrobenzene [extracellular space] + Bicarbonate [extracellular space]
   Genes: SLCO1A2
   MetaNetX MNXR106079

352. Resistance-Nodulation-Cell Division (RND) TCDB:2.A.60.1.14
   Glycoursodeoxycholate [extracellular space] + S-glutathionyl-ethacrynic-acid [cytosol] + Bicarbonate [cytosol] -> Glycoursodeoxycholate [cytosol] + S-glutathionyl-ethacrynic-acid [extracellular space] + Bicarbonate [extracellular space]
   Genes: SLCO1A2
   MetaNetX MNXR106080

353. Resistance-Nodulation-Cell Division (RND) TCDB:2.A.60.1.14
   Sulfoglycolithocholate(2-) [extracellular space] + Glutathionyl-leuc4 [cytosol] + Bicarbonate [cytosol] -> Sulfoglycolithocholate(2-) [cytosol] + Glutathionyl-leuc4 [extracellular space] + Bicarbonate [extracellular space]
   Genes: SLCO1A2
   MetaNetX MNXR106081

354. Resistance-Nodulation-Cell Division (RND) TCDB:2.A.60.1.14
   Sulfoglycolithocholate(2-) [extracellular space] + S-glutathionyl-2-4-dinitrobenzene [cytosol] + Bicarbonate [cytosol] -> Sulfoglycolithocholate(2-) [cytosol] + S-glutathionyl-2-4-dinitrobenzene [extracellular space] + Bicarbonate [extracellular space]
   Genes: SLCO1A2
   MetaNetX MNXR106082

355. Resistance-Nodulation-Cell Division (RND) TCDB:2.A.60.1.14
   Sulfoglycolithocholate(2-) [extracellular space] + S-glutathionyl-ethacrynic-acid [cytosol] + Bicarbonate [cytosol] -> Sulfoglycolithocholate(2-) [cytosol] + S-glutathionyl-ethacrynic-acid [extracellular space] + Bicarbonate [extracellular space]
   Genes: SLCO1A2
   MetaNetX MNXR106083

356. Resistance-Nodulation-Cell Division (RND) TCDB:2.A.60.1.14
   2-[(4R)-4-[(1S,2S,5R,7R,10R,11S,14R,15R)-2,15-dimethyl-5-(sulfonatooxy)tetracyclo[8.7.0.0^{2,7}.0^{11,15}]heptadecan-14-yl]pentanamido]ethane-1-sulfonate [extracellular space] + Glutathionyl-leuc4 [cytosol] + Bicarbonate [cytosol] -> 2-[(4R)-4-[(1S,2S,5R,7R,10R,11S,14R,15R)-2,15-dimethyl-5-(sulfonatooxy)tetracyclo[8.7.0.0^{2,7}.0^{11,15}]heptadecan-14-yl]pentanamido]ethane-1-sulfonate [cytosol] + Glutathionyl-leuc4 [extracellular space] + Bicarbonate [extracellular space]
   Genes: SLCO1A2
   MetaNetX MNXR106084

357. Resistance-Nodulation-Cell Division (RND) TCDB:2.A.60.1.14
   2-[(4R)-4-[(1S,2S,5R,7R,10R,11S,14R,15R)-2,15-dimethyl-5-(sulfonatooxy)tetracyclo[8.7.0.0^{2,7}.0^{11,15}]heptadecan-14-yl]pentanamido]ethane-1-sulfonate [extracellular space] + S-glutathionyl-2-4-dinitrobenzene [cytosol] + Bicarbonate [cytosol] -> 2-[(4R)-4-[(1S,2S,5R,7R,10R,11S,14R,15R)-2,15-dimethyl-5-(sulfonatooxy)tetracyclo[8.7.0.0^{2,7}.0^{11,15}]heptadecan-14-yl]pentanamido]ethane-1-sulfonate [cytosol] + S-glutathionyl-2-4-dinitrobenzene [extracellular space] + Bicarbonate [extracellular space]
   Genes: SLCO1A2
   MetaNetX MNXR106085

358. Resistance-Nodulation-Cell Division (RND) TCDB:2.A.60.1.14
   2-[(4R)-4-[(1S,2S,5R,7R,10R,11S,14R,15R)-2,15-dimethyl-5-(sulfonatooxy)tetracyclo[8.7.0.0^{2,7}.0^{11,15}]heptadecan-14-yl]pentanamido]ethane-1-sulfonate [extracellular space] + S-glutathionyl-ethacrynic-acid [cytosol] + Bicarbonate [cytosol] -> 2-[(4R)-4-[(1S,2S,5R,7R,10R,11S,14R,15R)-2,15-dimethyl-5-(sulfonatooxy)tetracyclo[8.7.0.0^{2,7}.0^{11,15}]heptadecan-14-yl]pentanamido]ethane-1-sulfonate [cytosol] + S-glutathionyl-ethacrynic-acid [extracellular space] + Bicarbonate [extracellular space]
   Genes: SLCO1A2
   MetaNetX MNXR106086

359. Resistance-Nodulation-Cell Division (RND) TCDB:2.A.60.1.14
   Glutathionyl-leuc4 [cytosol] + Sulfochenodeoxycholate [extracellular space] + Bicarbonate [cytosol] -> Glutathionyl-leuc4 [extracellular space] + Sulfochenodeoxycholate [cytosol] + Bicarbonate [extracellular space]
   Genes: SLCO1A2
   MetaNetX MNXR106087

360. Resistance-Nodulation-Cell Division (RND) TCDB:2.A.60.1.14
   S-glutathionyl-2-4-dinitrobenzene [cytosol] + Sulfochenodeoxycholate [extracellular space] + Bicarbonate [cytosol] -> S-glutathionyl-2-4-dinitrobenzene [extracellular space] + Sulfochenodeoxycholate [cytosol] + Bicarbonate [extracellular space]
   Genes: SLCO1A2
   MetaNetX MNXR106088

361. Resistance-Nodulation-Cell Division (RND) TCDB:2.A.60.1.14
   S-glutathionyl-ethacrynic-acid [cytosol] + Sulfochenodeoxycholate [extracellular space] + Bicarbonate [cytosol] -> S-glutathionyl-ethacrynic-acid [extracellular space] + Sulfochenodeoxycholate [cytosol] + Bicarbonate [extracellular space]
   Genes: SLCO1A2
   MetaNetX MNXR106089

362. Resistance-Nodulation-Cell Division (RND) TCDB:2.A.60.1.14
   Glutathionyl-leuc4 [cytosol] + Bilirubin cytosol [extracellular space] + Bicarbonate [cytosol] -> Glutathionyl-leuc4 [extracellular space] + Bilirubin cytosol [cytosol] + Bicarbonate [extracellular space]
   Genes: SLCO1A2
   MetaNetX MNXR106100

363. Resistance-Nodulation-Cell Division (RND) TCDB:2.A.60.1.14
   S-glutathionyl-2-4-dinitrobenzene [cytosol] + Bilirubin cytosol [extracellular space] + Bicarbonate [cytosol] -> S-glutathionyl-2-4-dinitrobenzene [extracellular space] + Bilirubin cytosol [cytosol] + Bicarbonate [extracellular space]
   Genes: SLCO1A2
   MetaNetX MNXR106101

364. Resistance-Nodulation-Cell Division (RND) TCDB:2.A.60.1.14
   S-glutathionyl-ethacrynic-acid [cytosol] + Bilirubin cytosol [extracellular space] + Bicarbonate [cytosol] -> S-glutathionyl-ethacrynic-acid [extracellular space] + Bilirubin cytosol [cytosol] + Bicarbonate [extracellular space]
   Genes: SLCO1A2
   MetaNetX MNXR106102

365. Resistance-Nodulation-Cell Division (RND) TCDB:2.A.60.1.14
   Glutathionyl-leuc4 [cytosol] + Bicarbonate [cytosol] + L-Thyroxine [extracellular space] -> Glutathionyl-leuc4 [extracellular space] + Bicarbonate [extracellular space] + L-Thyroxine [cytosol]
   Genes: SLCO1A2
   MetaNetX MNXR106103

366. T4 transport via facilitated diffusion
   L-Thyroxine [extracellular space] <-> L-Thyroxine [cytosol]
   Genes: SLC16A2
   MetaNetX MNXR104856

367. Resistance-Nodulation-Cell Division (RND) TCDB:2.A.60.1.14
   S-glutathionyl-2-4-dinitrobenzene [cytosol] + Bicarbonate [cytosol] + L-Thyroxine [extracellular space] -> S-glutathionyl-2-4-dinitrobenzene [extracellular space] + Bicarbonate [extracellular space] + L-Thyroxine [cytosol]
   Genes: SLCO1A2
   MetaNetX MNXR106104

368. Resistance-Nodulation-Cell Division (RND) TCDB:2.A.60.1.14
   S-glutathionyl-ethacrynic-acid [cytosol] + Bicarbonate [cytosol] + L-Thyroxine [extracellular space] -> S-glutathionyl-ethacrynic-acid [extracellular space] + Bicarbonate [extracellular space] + L-Thyroxine [cytosol]
   Genes: SLCO1A2
   MetaNetX MNXR106105

369. Resistance-Nodulation-Cell Division (RND) TCDB:2.A.60.1.14
   Glutathionyl-leuc4 [cytosol] + Bicarbonate [cytosol] + Triiodothyronine [extracellular space] -> Glutathionyl-leuc4 [extracellular space] + Bicarbonate [extracellular space] + Triiodothyronine [cytosol]
   Genes: SLCO1A2
   MetaNetX MNXR106106

370. T3 transport via facilitated diffusion
   Triiodothyronine [extracellular space] <-> Triiodothyronine [cytosol]
   Genes: SLC16A2
   MetaNetX MNXR104939

371. Resistance-Nodulation-Cell Division (RND) TCDB:2.A.60.1.14
   S-glutathionyl-2-4-dinitrobenzene [cytosol] + Bicarbonate [cytosol] + Triiodothyronine [extracellular space] -> S-glutathionyl-2-4-dinitrobenzene [extracellular space] + Bicarbonate [extracellular space] + Triiodothyronine [cytosol]
   Genes: SLCO1A2
   MetaNetX MNXR106107

372. Resistance-Nodulation-Cell Division (RND) TCDB:2.A.60.1.14
   S-glutathionyl-ethacrynic-acid [cytosol] + Bicarbonate [cytosol] + Triiodothyronine [extracellular space] -> S-glutathionyl-ethacrynic-acid [extracellular space] + Bicarbonate [extracellular space] + Triiodothyronine [cytosol]
   Genes: SLCO1A2
   MetaNetX MNXR106108

373. Resistance-Nodulation-Cell Division (RND) TCDB:2.A.60.1.14
   Reverse-triiodthyronine [extracellular space] + Glutathionyl-leuc4 [cytosol] + Bicarbonate [cytosol] -> Reverse-triiodthyronine [cytosol] + Glutathionyl-leuc4 [extracellular space] + Bicarbonate [extracellular space]
   Genes: SLCO1A2
   MetaNetX MNXR106109

374. Resistance-Nodulation-Cell Division (RND) TCDB:2.A.60.1.14
   Reverse-triiodthyronine [extracellular space] + S-glutathionyl-2-4-dinitrobenzene [cytosol] + Bicarbonate [cytosol] -> Reverse-triiodthyronine [cytosol] + S-glutathionyl-2-4-dinitrobenzene [extracellular space] + Bicarbonate [extracellular space]
   Genes: SLCO1A2
   MetaNetX MNXR106110

375. Resistance-Nodulation-Cell Division (RND) TCDB:2.A.60.1.14
   Reverse-triiodthyronine [extracellular space] + S-glutathionyl-ethacrynic-acid [cytosol] + Bicarbonate [cytosol] -> Reverse-triiodthyronine [cytosol] + S-glutathionyl-ethacrynic-acid [extracellular space] + Bicarbonate [extracellular space]
   Genes: SLCO1A2
   MetaNetX MNXR106111

376. Resistance-Nodulation-Cell Division (RND) TCDB:2.A.60.1.14
   Glutathionyl-leuc4 [cytosol] + Bicarbonate [cytosol] + Prostaglandin E2 [extracellular space] -> Glutathionyl-leuc4 [extracellular space] + Bicarbonate [extracellular space] + Prostaglandin E2 [cytosol]
   Genes: SLCO1A2
   MetaNetX MNXR106112

377. Prostaglandin uniport
   Prostaglandin E2 [extracellular space] <-> Prostaglandin E2 [cytosol]
   Genes: SLC22A2 or SLC22A2 or SLC22A1
   MetaNetX MNXR103202

378. Prostaglandine E2 transport (ATP-dependent)
   ATP [cytosol] + H2O [cytosol] + Prostaglandin E2 [cytosol] -> ADP [cytosol] + H+ [cytosol] + Phosphate [cytosol] + Prostaglandin E2 [extracellular space]
   Genes: ABCC4
   MetaNetX MNXR103203

379. Resistance-Nodulation-Cell Division (RND) TCDB:2.A.60.1.14
   S-glutathionyl-2-4-dinitrobenzene [cytosol] + Bicarbonate [cytosol] + Prostaglandin E2 [extracellular space] -> S-glutathionyl-2-4-dinitrobenzene [extracellular space] + Bicarbonate [extracellular space] + Prostaglandin E2 [cytosol]
   Genes: SLCO1A2
   MetaNetX MNXR106113

380. Resistance-Nodulation-Cell Division (RND) TCDB:2.A.60.1.14
   S-glutathionyl-ethacrynic-acid [cytosol] + Bicarbonate [cytosol] + Prostaglandin E2 [extracellular space] -> S-glutathionyl-ethacrynic-acid [extracellular space] + Bicarbonate [extracellular space] + Prostaglandin E2 [cytosol]
   Genes: SLCO1A2
   MetaNetX MNXR106114

381. Resistance-Nodulation-Cell Division (RND) TCDB:2.A.60.1.5
   S-glutathionyl-ethacrynic-acid [cytosol] + Arachidonic acid [extracellular space] + Bicarbonate [cytosol] -> S-glutathionyl-ethacrynic-acid [extracellular space] + Arachidonic acid [cytosol] + Bicarbonate [extracellular space]
   Genes: SLCO1B1
   MetaNetX MNXR106117

382. Resistance-Nodulation-Cell Division (RND) TCDB:2.A.60.1.5
   Glutathionyl-leuc4 [cytosol] + Bicarbonate [cytosol] + Leukotriene C4 ER [extracellular space] -> Glutathionyl-leuc4 [extracellular space] + Bicarbonate [extracellular space] + Leukotriene C4 ER [cytosol]
   Genes: SLCO1B1
   MetaNetX MNXR106118

383. Organic anion transporter 5 Utilized transport
   Leukotriene C4 ER [extracellular space] <-> Leukotriene C4 ER [cytosol]
   Genes: SLC22A10
   MetaNetX MNXR106233

384. Resistance-Nodulation-Cell Division (RND) TCDB:2.A.60.1.5
   S-glutathionyl-2-4-dinitrobenzene [cytosol] + Bicarbonate [cytosol] + Leukotriene C4 ER [extracellular space] -> S-glutathionyl-2-4-dinitrobenzene [extracellular space] + Bicarbonate [extracellular space] + Leukotriene C4 ER [cytosol]
   Genes: SLCO1B1
   MetaNetX MNXR106119

385. Resistance-Nodulation-Cell Division (RND) TCDB:2.A.60.1.5
   S-glutathionyl-ethacrynic-acid [cytosol] + Bicarbonate [cytosol] + Leukotriene C4 ER [extracellular space] -> S-glutathionyl-ethacrynic-acid [extracellular space] + Bicarbonate [extracellular space] + Leukotriene C4 ER [cytosol]
   Genes: SLCO1B1
   MetaNetX MNXR106120

386. Resistance-Nodulation-Cell Division (RND) TCDB:2.A.60.1.5
   S-glutathionyl-2-4-dinitrobenzene [cytosol] + Estrone 3-sulfate [extracellular space] + Bicarbonate [cytosol] -> S-glutathionyl-2-4-dinitrobenzene [extracellular space] + Estrone 3-sulfate [cytosol] + Bicarbonate [extracellular space]
   Genes: SLCO1B1
   MetaNetX MNXR106122

387. Resistance-Nodulation-Cell Division (RND) TCDB:2.A.60.1.5
   S-glutathionyl-ethacrynic-acid [cytosol] + Estrone 3-sulfate [extracellular space] + Bicarbonate [cytosol] -> S-glutathionyl-ethacrynic-acid [extracellular space] + Estrone 3-sulfate [cytosol] + Bicarbonate [extracellular space]
   Genes: SLCO1B1
   MetaNetX MNXR106123

388. Resistance-Nodulation-Cell Division (RND) TCDB:2.A.60.1.5
   S-glutathionyl-2-4-dinitrobenzene [cytosol] + Dehydroepiandrosterone sulfate [extracellular space] + Bicarbonate [cytosol] -> S-glutathionyl-2-4-dinitrobenzene [extracellular space] + Dehydroepiandrosterone sulfate [cytosol] + Bicarbonate [extracellular space]
   Genes: SLCO1B1
   MetaNetX MNXR106125

389. Resistance-Nodulation-Cell Division (RND) TCDB:2.A.60.1.5
   S-glutathionyl-ethacrynic-acid [cytosol] + Dehydroepiandrosterone sulfate [extracellular space] + Bicarbonate [cytosol] -> S-glutathionyl-ethacrynic-acid [extracellular space] + Dehydroepiandrosterone sulfate [cytosol] + Bicarbonate [extracellular space]
   Genes: SLCO1B1
   MetaNetX MNXR106126

390. Resistance-Nodulation-Cell Division (RND) TCDB:2.A.60.1.5
   Glutathionyl-leuc4 [cytosol] + Bilirubin beta-diglucuronide [extracellular space] + Bicarbonate [cytosol] -> Glutathionyl-leuc4 [extracellular space] + Bilirubin beta-diglucuronide [cytosol] + Bicarbonate [extracellular space]
   Genes: SLCO1B1
   MetaNetX MNXR106127

391. Resistance-Nodulation-Cell Division (RND) TCDB:2.A.60.1.5
   S-glutathionyl-2-4-dinitrobenzene [cytosol] + Bilirubin beta-diglucuronide [extracellular space] + Bicarbonate [cytosol] -> S-glutathionyl-2-4-dinitrobenzene [extracellular space] + Bilirubin beta-diglucuronide [cytosol] + Bicarbonate [extracellular space]
   Genes: SLCO1B1
   MetaNetX MNXR106128

392. Resistance-Nodulation-Cell Division (RND) TCDB:2.A.60.1.5
   S-glutathionyl-ethacrynic-acid [cytosol] + Bilirubin beta-diglucuronide [extracellular space] + Bicarbonate [cytosol] -> S-glutathionyl-ethacrynic-acid [extracellular space] + Bilirubin beta-diglucuronide [cytosol] + Bicarbonate [extracellular space]
   Genes: SLCO1B1
   MetaNetX MNXR106129

393. Bile acid intracellular transport
   Taurochenodeoxycholate [extracellular space] <-> Taurochenodeoxycholate [cytosol]
   MetaNetX MNXR104750

394. ATP-binding Cassette (ABC) TCDB:3.A.1.201.2
   ATP [cytosol] + H2O [cytosol] + Taurochenodeoxycholate [cytosol] -> ADP [cytosol] + H+ [cytosol] + Phosphate [cytosol] + Taurochenodeoxycholate [extracellular space]
   Genes: ABCB11
   Rhea 50064, 50065; MetaNetX MNXR105431

395. Glycoside-Pentoside-Hexuronide (GPH):Cation Symporter TCDB:2.A.28.1.1
   2 Sodium [extracellular space] + Taurochenodeoxycholate [extracellular space] -> 2 Sodium [cytosol] + Taurochenodeoxycholate [cytosol]
   Genes: SLC10A1
   MetaNetX MNXR105479

396. Transport of 5-Hydroxyindoleacetate
   5-Hydroxyindoleacetate [extracellular space] + Sulfate [cytosol] <-> 5-Hydroxyindoleacetate [cytosol] + Sulfate [extracellular space]
   Genes: SLC4A1

397. Transport of Quinolinic Acid
   Quinolinate [extracellular space] + Sulfate [cytosol] <-> Quinolinate [cytosol] + Sulfate [extracellular space]
   Genes: SLC22A6

398. Transport of Methylmalonate, Antiport with Sulphate
   Methylmalonate [cytosol] + Sulfate [extracellular space] <-> Methylmalonate [extracellular space] + Sulfate [cytosol]

399. Transport of Methylmalonate, Antiport with Sulphite
   Methylmalonate [cytosol] + Sulfite [extracellular space] <-> Methylmalonate [extracellular space] + Sulfite [cytosol]

400. Transport of Methylmalonate, Antiport with Thio-Sulphate
   Methylmalonate [cytosol] + Thiosulfate [extracellular space] <-> Methylmalonate [extracellular space] + Thiosulfate [cytosol]

401. Transport of Methylmalonate, Antiport with Phsophate
   Methylmalonate [cytosol] + Phosphate [extracellular space] <-> Methylmalonate [extracellular space] + Phosphate [cytosol]

402. Thiosulfate transport via sodium symport
   3 Sodium [extracellular space] + Thiosulfate [extracellular space] <-> 3 Sodium [cytosol] + Thiosulfate [cytosol]
   Genes: SLC13A1
   MetaNetX MNXR104967

403. HMR 3951
   Sodium [cytosol] + Sulfite [cytosol] <-> Sodium [extracellular space] + Sulfite [extracellular space]

404. Sulfate transport via sodium symport
   3 Sodium [extracellular space] + Sulfate [extracellular space] -> 3 Sodium [cytosol] + Sulfate [cytosol]
   Genes: SLC13A1
   MetaNetX MNXR104468

405. Ursodeoxycholic acid transport via sodium cotransport
   Ursodeoxycholate [extracellular space] + 2 Sodium [extracellular space] -> Ursodeoxycholate [cytosol] + 2 Sodium [cytosol]
   Genes: SLC10A1 or SLC10A2

406. Organic anion transporter 5 Utilized transport
   Prostaglandin I2 [extracellular space] <-> Prostaglandin I2 [cytosol]
   Genes: SLC22A10
   MetaNetX MNXR103207

Subsystem: Transport, extracellular